iCHO3K_cho_prod_generic_unblocked (LewisLabUCSD/iCHO3K): Chondroitin / heparan sulfate biosynthesis
Organism: an organism or community that the file does not name
44 reactions and 39 genes.
The model file names no subsystems; reactions are grouped by the subsystem or pathway that their identifiers have in BiGG, VMH, KEGG or MetaCyc, so a group may be only a fragment of its pathway.

- udpgalactose + xyl-l-ser (protein) → proton + gal-xyl-l-ser (protein) + udp c9h11n2o12p2 in the Golgi apparatus. UDP-D-galactose:D-xylose galactosyltransferase, Golgi apparatus, encoded by 100769652.
- gal-xyl-l-ser (protein) + udpgalactose → proton + (gal)2-xyl-l-ser (protein) + udp c9h11n2o12p2 in the Golgi apparatus. UDP-D-galactose:galactosylxylose galactosyltransferase, Golgi apparatus (EC 2.4.1.134), encoded by 100767598.
- (gal)2-xyl-l-ser (protein) + udp-d-glucuronate → chondroitin sulfate/heparan sulfate linkage region (glca-(gal)2-xyl-l-ser (protein)) + proton + udp c9h11n2o12p2 in the Golgi apparatus. UDP-D-glucuronate:galactosylgalactosylxylose glucuronosyltransferase, Golgi apparatus, encoded by 100750701 or 100689419 or 100756696.
- chondroitin sulfate/heparan sulfate linkage region (glca-(gal)2-xyl-l-ser (protein)) + udp-n-acetyl-d-galactosamine → chondroitin sulfate precursor (galnac-glca-(gal)2-xyl-l-ser (protein)) + proton + udp c9h11n2o12p2 in the Golgi apparatus. UDPGal-chondroitin acetylgalactosaminyltransferase I, Golgi, encoded by 100754969 or 100770830.
- chondroitin sulfate precursor (galnac-glca-(gal)2-xyl-l-ser (protein)) + 2 3'-phosphoadenosine 5'-phosphosulfate; (2r,3s,4r,5r)-5-(6-amino-9h-purin-9-yl)-4-hydroxy-2-({[(sulfonatooxy)phosphinato]oxy}methyl)oxolan-3-yl phosphate → chondroitin sulfate a (galnac4s-glca), b (idoa2s-galnac4s), and e (galnac4,6dis-glca), precursor 1 + 2 proton + 2 adenosine 3',5'-bismonophosphate in the Golgi apparatus. chondroitin 4-sulfotransferase, Golgi apparatus, encoded by 100762689 or 100753239 or 100771243 or 100771304.
- chondroitin sulfate a (galnac4s-glca), b (idoa2s-galnac4s), and e (galnac4,6dis-glca), precursor 1 + udp-d-glucuronate → chondroitin sulfate a (galnac4s-glca) and b (idoa2s-galnac4s), precursor 2 + proton + udp c9h11n2o12p2 in the Golgi apparatus. chondroitin glucuronyltransferase II, Golgi apparatus, encoded by (100770803 and 100765856) or (100767985 and 100765856) or (100770803 and 100760284) or (100767985 and 100760284).
- chondroitin sulfate a (galnac4s-glca) and b (idoa2s-galnac4s), precursor 2 + udp-n-acetyl-d-glucosamine → chondroitin sulfate a (galnac4s-glca) and b (idoa2s-galnac4s), precursor 3 + proton + udp c9h11n2o12p2 in the Golgi apparatus. uridine diphosphoacetylgalactosamine-chondroitin acetylgalactosaminyltransferase II, Golgi, encoded by (100770803 and 100765856) or (100767985 and 100765856) or 100770830 or 100754969.
- chondroitin sulfate a (galnac4s-glca) and b (idoa2s-galnac4s), precursor 3 → chondroitin sulfate b (idoa2s-galnac4s), precursor 4 in the Golgi apparatus. chondroitin-glucuronate 5-epimerase, encoded by 100775050.
- chondroitin sulfate b (idoa2s-galnac4s), precursor 4 + 3'-phosphoadenosine 5'-phosphosulfate; (2r,3s,4r,5r)-5-(6-amino-9h-purin-9-yl)-4-hydroxy-2-({[(sulfonatooxy)phosphinato]oxy}methyl)oxolan-3-yl phosphate → chondroitin sulfate b (idoa2s-galnac4s), precursor 5 + proton + adenosine 3',5'-bismonophosphate in the Golgi apparatus. chondroitin 4-sulfotransferase, Golgi apparatus, encoded by 100762689 or 100753239 or 100771243 or 100771304.
- chondroitin sulfate b (idoa2s-galnac4s), precursor 5 + 3'-phosphoadenosine 5'-phosphosulfate; (2r,3s,4r,5r)-5-(6-amino-9h-purin-9-yl)-4-hydroxy-2-({[(sulfonatooxy)phosphinato]oxy}methyl)oxolan-3-yl phosphate → chondroitin sulfate b / dermatan sulfate (idoa2s-galnac4s) proteoglycan + proton + adenosine 3',5'-bismonophosphate in the Golgi apparatus. uronyl 2-sulfotransferase, Golgi, encoded by 100760763.
- chondroitin sulfate a (galnac4s-glca) and b (idoa2s-galnac4s), precursor 3 + 3'-phosphoadenosine 5'-phosphosulfate; (2r,3s,4r,5r)-5-(6-amino-9h-purin-9-yl)-4-hydroxy-2-({[(sulfonatooxy)phosphinato]oxy}methyl)oxolan-3-yl phosphate → chondroitin sulfate a (galnac4s-glca) proteoglycan + proton + adenosine 3',5'-bismonophosphate in the Golgi apparatus. chondroitin 4-sulfotransferase, Golgi apparatus, encoded by 100762689 or 100753239 or 100771243 or 100771304.
- chondroitin sulfate a (galnac4s-glca), b (idoa2s-galnac4s), and e (galnac4,6dis-glca), precursor 1 + 2 3'-phosphoadenosine 5'-phosphosulfate; (2r,3s,4r,5r)-5-(6-amino-9h-purin-9-yl)-4-hydroxy-2-({[(sulfonatooxy)phosphinato]oxy}methyl)oxolan-3-yl phosphate → chondroitin sulfate e (galnac4,6dis-glca), precursor 2 + 2 proton + 2 adenosine 3',5'-bismonophosphate in the Golgi apparatus. chondroitin 6-sulfotransferase, Golgi apparatus, encoded by 103163077.
- chondroitin sulfate e (galnac4,6dis-glca), precursor 2 + udp-d-glucuronate → chondroitin sulfate e (galnac4,6dis-glca), precursor 3 + proton + udp c9h11n2o12p2 in the Golgi apparatus. chondroitin glucuronyltransferase II, Golgi apparatus, encoded by (100770803 and 100765856) or (100767985 and 100765856) or (100770803 and 100760284) or (100767985 and 100760284).
- chondroitin sulfate e (galnac4,6dis-glca), precursor 3 + udp-n-acetyl-d-glucosamine → chondroitin sulfate e (galnac4,6dis-glca), precursor 4 + proton + udp c9h11n2o12p2 in the Golgi apparatus. uridine diphosphoacetylgalactosamine-chondroitin acetylgalactosaminyltransferase II, Golgi, encoded by (100770803 and 100765856) or (100767985 and 100765856) or 100770830 or 100754969.
- chondroitin sulfate e (galnac4,6dis-glca), precursor 4 + 3'-phosphoadenosine 5'-phosphosulfate; (2r,3s,4r,5r)-5-(6-amino-9h-purin-9-yl)-4-hydroxy-2-({[(sulfonatooxy)phosphinato]oxy}methyl)oxolan-3-yl phosphate → chondroitin sulfate e (galnac4,6dis-glca), precursor 5a + proton + adenosine 3',5'-bismonophosphate in the Golgi apparatus. chondroitin 4-sulfotransferase, Golgi apparatus, encoded by 100762689 or 100753239 or 100771243 or 100771304.
- chondroitin sulfate e (galnac4,6dis-glca), precursor 5a + 3'-phosphoadenosine 5'-phosphosulfate; (2r,3s,4r,5r)-5-(6-amino-9h-purin-9-yl)-4-hydroxy-2-({[(sulfonatooxy)phosphinato]oxy}methyl)oxolan-3-yl phosphate → chondroitin sulfate e (galnac4,6dis-glca) proteoglycan + proton + adenosine 3',5'-bismonophosphate in the Golgi apparatus. chondroitin 6-sulfotransferase, Golgi apparatus, encoded by 103163077.
- chondroitin sulfate e (galnac4,6dis-glca), precursor 4 + 3'-phosphoadenosine 5'-phosphosulfate; (2r,3s,4r,5r)-5-(6-amino-9h-purin-9-yl)-4-hydroxy-2-({[(sulfonatooxy)phosphinato]oxy}methyl)oxolan-3-yl phosphate → chondroitin sulfate e (galnac4,6dis-glca), precursor 5b + proton + adenosine 3',5'-bismonophosphate in the Golgi apparatus. chondroitin 6-sulfotransferase, Golgi apparatus, encoded by 100765877 or 100689173 or 100763313.
- chondroitin sulfate e (galnac4,6dis-glca), precursor 5b + 3'-phosphoadenosine 5'-phosphosulfate; (2r,3s,4r,5r)-5-(6-amino-9h-purin-9-yl)-4-hydroxy-2-({[(sulfonatooxy)phosphinato]oxy}methyl)oxolan-3-yl phosphate → chondroitin sulfate e (galnac4,6dis-glca) proteoglycan + proton + adenosine 3',5'-bismonophosphate in the Golgi apparatus. chondroitin 4-sulfotransferase, Golgi apparatus, no gene assigned.
- chondroitin sulfate precursor (galnac-glca-(gal)2-xyl-l-ser (protein)) + 2 3'-phosphoadenosine 5'-phosphosulfate; (2r,3s,4r,5r)-5-(6-amino-9h-purin-9-yl)-4-hydroxy-2-({[(sulfonatooxy)phosphinato]oxy}methyl)oxolan-3-yl phosphate → chondroitin sulfate c (galnac6s-glca) and d (glcnac6s-glca2s), precursor 1 + 2 proton + 2 adenosine 3',5'-bismonophosphate in the Golgi apparatus. chondroitin 6-sulfotransferase, Golgi apparatus, encoded by 100765877 or 100689173 or 100763313.
- chondroitin sulfate c (galnac6s-glca) and d (glcnac6s-glca2s), precursor 1 + udp-d-glucuronate → chondroitin sulfate c (galnac6s-glca), precursor 2 + proton + udp c9h11n2o12p2 in the Golgi apparatus. chondroitin glucuronyltransferase II, Golgi apparatus, encoded by (100770803 and 100765856) or (100767985 and 100765856) or (100770803 and 100760284) or (100767985 and 100760284).
- chondroitin sulfate c (galnac6s-glca), precursor 2 + udp-n-acetyl-d-glucosamine → chondroitin sulfate c (galnac6s-glca), precursor 3 + proton + udp c9h11n2o12p2 in the Golgi apparatus. uridine diphosphoacetylgalactosamine-chondroitin acetylgalactosaminyltransferase II, Golgi, encoded by (100770803 and 100765856) or (100767985 and 100765856) or 100770830 or 100754969.
- chondroitin sulfate c (galnac6s-glca), precursor 3 + 3'-phosphoadenosine 5'-phosphosulfate; (2r,3s,4r,5r)-5-(6-amino-9h-purin-9-yl)-4-hydroxy-2-({[(sulfonatooxy)phosphinato]oxy}methyl)oxolan-3-yl phosphate → chondroitin sulfate c (galnac6s-glca) proteoglycan + proton + adenosine 3',5'-bismonophosphate in the Golgi apparatus. chondroitin 6-sulfotransferase, Golgi apparatus, encoded by 100765877 or 100689173 or 100763313.
- chondroitin sulfate c (galnac6s-glca) and d (glcnac6s-glca2s), precursor 1 + 3'-phosphoadenosine 5'-phosphosulfate; (2r,3s,4r,5r)-5-(6-amino-9h-purin-9-yl)-4-hydroxy-2-({[(sulfonatooxy)phosphinato]oxy}methyl)oxolan-3-yl phosphate → chondroitin sulfate d (glcnac6s-glca2s) precursor 2 + proton + adenosine 3',5'-bismonophosphate in the Golgi apparatus. chondroitin 2-sulfotransferase, Golgi, encoded by 100760763.
- chondroitin sulfate d (glcnac6s-glca2s) precursor 2 + udp-d-glucuronate → chondroitin sulfate d (glcnac6s-glca2s), precursor 3 + proton + udp c9h11n2o12p2 in the Golgi apparatus. chondroitin glucuronyltransferase II, Golgi apparatus, encoded by (100770803 and 100765856) or (100767985 and 100765856) or (100770803 and 100760284) or (100767985 and 100760284).
- chondroitin sulfate d (glcnac6s-glca2s), precursor 3 + udp-n-acetyl-d-glucosamine → chondroitin sulfate d (glcnac6s-glca2s), precursor 4 + proton + udp c9h11n2o12p2 in the Golgi apparatus. uridine diphosphoacetylgalactosamine-chondroitin acetylgalactosaminyltransferase II, Golgi, encoded by (100770803 and 100765856) or (100767985 and 100765856) or 100770830 or 100754969.
- chondroitin sulfate d (glcnac6s-glca2s), precursor 4 + 3'-phosphoadenosine 5'-phosphosulfate; (2r,3s,4r,5r)-5-(6-amino-9h-purin-9-yl)-4-hydroxy-2-({[(sulfonatooxy)phosphinato]oxy}methyl)oxolan-3-yl phosphate → chondroitin sulfate d (glcnac6s-glca2s), precursor 5 + proton + adenosine 3',5'-bismonophosphate in the Golgi apparatus. chondroitin 6-sulfotransferase, Golgi apparatus, encoded by 100765877 or 100689173 or 100763313.
- chondroitin sulfate d (glcnac6s-glca2s), precursor 5 + 3'-phosphoadenosine 5'-phosphosulfate; (2r,3s,4r,5r)-5-(6-amino-9h-purin-9-yl)-4-hydroxy-2-({[(sulfonatooxy)phosphinato]oxy}methyl)oxolan-3-yl phosphate → chondroitin sulfate d (glcnac6s-glca2s) proteoglycan + proton + adenosine 3',5'-bismonophosphate in the Golgi apparatus. chondroitin 2-sulfotransferase, Golgi, encoded by 100760763.
- chondroitin sulfate c (galnac6s-glca) and d (glcnac6s-glca2s), precursor 1 + 2 3'-phosphoadenosine 5'-phosphosulfate; (2r,3s,4r,5r)-5-(6-amino-9h-purin-9-yl)-4-hydroxy-2-({[(sulfonatooxy)phosphinato]oxy}methyl)oxolan-3-yl phosphate → chondroitin sulfate e (galnac4,6dis-glca), precursor 2 + 2 proton + 2 adenosine 3',5'-bismonophosphate in the Golgi apparatus. chondroitin 4-sulfotransferase, Golgi apparatus, no gene assigned.
- heparan sulfate, precursor 1 + udp-d-glucuronate → proton + heparan sulfate, precursor 2 + udp c9h11n2o12p2 in the Golgi apparatus. heparan glucuronyltransferase II, encoded by 100689334 and 100751585.
- heparan sulfate, precursor 2 + udp-n-acetyl-d-glucosamine → proton + heparan sulfate, precursor 3 + udp c9h11n2o12p2 in the Golgi apparatus. Alpha-N-acetylglucosaminyltransferase II, encoded by (100751999 or 100770000 or 100689334) and 100751585.
- heparan sulfate, precursor 3 + udp-d-glucuronate → proton + heparan sulfate, precursor 4 + udp c9h11n2o12p2 in the Golgi apparatus. heparan glucuronyltransferase II, encoded by 100689334 and 100751585.
- heparan sulfate, precursor 4 + udp-n-acetyl-d-glucosamine → proton + heparan sulfate, precursor 5 + udp c9h11n2o12p2 in the Golgi apparatus. alpha-N-acetylglucosaminyltransferase II, encoded by (100751999 or 100770000 or 100689334) and 100751585.
- heparan sulfate, precursor 5 + udp-d-glucuronate → proton + heparan sulfate, precursor 6 + udp c9h11n2o12p2 in the Golgi apparatus. heparan glucuronyltransferase II, encoded by 100689334 and 100751585.
- heparan sulfate, precursor 6 + udp-n-acetyl-d-glucosamine → proton + heparan sulfate, precursor 7 + udp c9h11n2o12p2 in the Golgi apparatus. alpha-N-acetylglucosaminyltransferase II, encoded by (100751999 or 100770000 or 100689334) and 100751585.
- heparan sulfate, precursor 7 + udp-d-glucuronate → proton + heparan sulfate, precursor 8 + udp c9h11n2o12p2 in the Golgi apparatus. heparan glucuronyltransferase II, encoded by 100689334 and 100751585.
- heparan sulfate, precursor 8 + udp-n-acetyl-d-glucosamine → proton + heparan sulfate, precursor 9 + udp c9h11n2o12p2 in the Golgi apparatus. alpha-N-acetylglucosaminyltransferase II, encoded by (100751999 or 100770000 or 100689334) and 100751585.
- 4 h2o + heparan sulfate, precursor 9 + 4 3'-phosphoadenosine 5'-phosphosulfate; (2r,3s,4r,5r)-5-(6-amino-9h-purin-9-yl)-4-hydroxy-2-({[(sulfonatooxy)phosphinato]oxy}methyl)oxolan-3-yl phosphate → 4 acetate + 4 proton + heparan sulfate, precursor 10 + 4 adenosine 3',5'-bismonophosphate in the Golgi apparatus. GlcNAc N-deacetylase / N-sulfotransferase, encoded by 100758983 or 100762108 or 100766710 or 100758914.
- heparan sulfate, precursor 10 → heparan sulfate, precursor 11 in the Golgi apparatus. heparosan-N-sulfate-glucuronate 5-epimerase, encoded by 100754874.
- heparan sulfate, precursor 11 + 2 3'-phosphoadenosine 5'-phosphosulfate; (2r,3s,4r,5r)-5-(6-amino-9h-purin-9-yl)-4-hydroxy-2-({[(sulfonatooxy)phosphinato]oxy}methyl)oxolan-3-yl phosphate → 2 proton + heparan sulfate, precursor 12 + 2 adenosine 3',5'-bismonophosphate in the Golgi apparatus. uronyl 2-sulfotransferase, Golgi, encoded by 100760748.
- heparan sulfate, precursor 12 + 3 3'-phosphoadenosine 5'-phosphosulfate; (2r,3s,4r,5r)-5-(6-amino-9h-purin-9-yl)-4-hydroxy-2-({[(sulfonatooxy)phosphinato]oxy}methyl)oxolan-3-yl phosphate → 3 proton + heparan sulfate, precursor 13 + 3 adenosine 3',5'-bismonophosphate in the Golgi apparatus. heparan sulfate 6-sulfotransferase, Golgi apparatus, encoded by 100765877 or 100689173 or 100763313.
- heparan sulfate, precursor 13 + 3'-phosphoadenosine 5'-phosphosulfate; (2r,3s,4r,5r)-5-(6-amino-9h-purin-9-yl)-4-hydroxy-2-({[(sulfonatooxy)phosphinato]oxy}methyl)oxolan-3-yl phosphate → proton + heparan sulfate, precursor 14 + adenosine 3',5'-bismonophosphate in the Golgi apparatus. heparin-glucosamine 3-O-sulfotransferase, encoded by 100759378 or 100765580 or 100770573 or 100763965 or 100766299.
- heparan sulfate, precursor 14 + 3'-phosphoadenosine 5'-phosphosulfate; (2r,3s,4r,5r)-5-(6-amino-9h-purin-9-yl)-4-hydroxy-2-({[(sulfonatooxy)phosphinato]oxy}methyl)oxolan-3-yl phosphate → proton + heparan sulfate, precursor 15 + adenosine 3',5'-bismonophosphate in the Golgi apparatus. heparin-glucosamine 3-O-sulfotransferase, encoded by 100759378 or 100765580 or 100770573 or 100763965 or 100766299.
- heparan sulfate, precursor 15 + 3'-phosphoadenosine 5'-phosphosulfate; (2r,3s,4r,5r)-5-(6-amino-9h-purin-9-yl)-4-hydroxy-2-({[(sulfonatooxy)phosphinato]oxy}methyl)oxolan-3-yl phosphate → proton + heparan sulfate proteoglycan + adenosine 3',5'-bismonophosphate in the Golgi apparatus. heparin-glucosamine 3-O-sulfotransferase, encoded by 100759378 or 100765580 or 100770573 or 100763965 or 100766299.
- protein-linked serine residue (glycosaminoglycan attachment site) + udp-d-xylose → proton + udp c9h11n2o12p2 + xyl-l-ser (protein) in the endoplasmic reticulum. UDP-xylose:protein xylosyltransferase, endoplasmic reticulum, encoded by 100756878 or 100759604 or 107980432.